A KEGG organism pathway
Organism: Brucella suis ATCC 23445 (Prokaryotes > Bacteria > Alphaproteobacteria > Brucella) (part 1 of 2)
Genes are placed on KEGG's reference pathway by orthology. The organism may not use every step.

[Reaction sequence 1]
1. beta-D-Glucose 6-phosphate <=> D-Glucono-1,5-lactone 6-phosphate. beta-D-Glucose 6-phosphate + NADP+ <=> D-Glucono-1,5-lactone 6-phosphate + NADPH + H+ (R02736, EC 1.1.1.363, 1.1.1.49). Catalysed by glucose-6-phosphate 1-dehydrogenase: zwf (BSUIS_B0770). Alternatively: beta-D-Glucose 6-phosphate + NAD+ <=> D-Glucono-1,5-lactone 6-phosphate + NADH + H+ (R10907, EC 1.1.1.363). Catalysed by glucose-6-phosphate 1-dehydrogenase: zwf.
2. D-Glucono-1,5-lactone 6-phosphate <=> 6-Phospho-D-gluconate. D-Glucono-1,5-lactone 6-phosphate + H2O <=> 6-Phospho-D-gluconate (R02035, EC 3.1.1.31). Catalysed by 6-phosphogluconolactonase: pgl (BSUIS_B0771).
3. 6-Phospho-D-gluconate <=> D-Ribulose 5-phosphate. 6-Phospho-D-gluconate + NADP+ <=> D-Ribulose 5-phosphate + CO2 + NADPH + H+ (R01528, EC 1.1.1.44). Catalysed by 6-phosphogluconate dehydrogenase: gnd (BSUIS_B0116). Alternatively: 6-Phospho-D-gluconate + NAD+ <=> D-Ribulose 5-phosphate + CO2 + NADH + H+ (R10221, EC 1.1.1.343). Catalysed by 6-phosphogluconate dehydrogenase: gnd.
4. D-Ribulose 5-phosphate <=> D-Xylulose 5-phosphate (R01529, EC 5.1.3.1). Catalysed by ribulose-phosphate 3-epimerase: rpe (BSUIS_A0888).
5. From the product of step 3: D-Ribulose 5-phosphate <=> D-Ribose 5-phosphate. D-Ribose 5-phosphate <=> D-Ribulose 5-phosphate (R01056, EC 5.3.1.6). Catalysed by ribose 5-phosphate isomerase A: rpiA (BSUIS_A1053).
6. D-Ribose 5-phosphate + D-Xylulose 5-phosphate <=> Sedoheptulose 7-phosphate + D-Glyceraldehyde 3-phosphate. Sedoheptulose 7-phosphate + D-Glyceraldehyde 3-phosphate <=> D-Ribose 5-phosphate + D-Xylulose 5-phosphate (R01641, EC 2.2.1.1). Catalysed by transketolase: tkt (BSUIS_B1202).
7. Sedoheptulose 7-phosphate + D-Glyceraldehyde 3-phosphate <=> D-Erythrose 4-phosphate + D-Fructose 6-phosphate (R08575, EC 2.2.1.2). Catalysed by transaldolase: talC (BSUIS_B1282).
8. D-Erythrose 4-phosphate + D-Xylulose 5-phosphate <=> D-Fructose 6-phosphate + D-Glyceraldehyde 3-phosphate. D-Fructose 6-phosphate + D-Glyceraldehyde 3-phosphate <=> D-Erythrose 4-phosphate + D-Xylulose 5-phosphate (R01067, EC 2.2.1.1). Catalysed by transketolase: tkt.
9. D-Fructose 6-phosphate <=> alpha-D-Glucose 6-phosphate. alpha-D-Glucose 6-phosphate <=> D-Fructose 6-phosphate (R13199, EC 5.3.1.9). Catalysed by glucose-6-phosphate isomerase: pgi (BSUIS_A0310).
10. alpha-D-Glucose 6-phosphate <=> beta-D-Glucose 6-phosphate (R02739, EC 5.3.1.9). Catalysed by glucose-6-phosphate isomerase: pgi.

[Reaction sequence 2]
1. Nitrate <=> Nitrite. Nitrite + Acceptor + H2O <=> Nitrate + Reduced acceptor (R00798, EC 1.7.99.-). Catalysed by nitrate reductase / nitrite oxidoreductase, alpha subunit: BSUIS_B0305; nitrate reductase / nitrite oxidoreductase, beta subunit: narH (BSUIS_B0304); nitrate reductase gamma subunit: narI (BSUIS_B0302).
2. Nitrite <=> Nitric oxide. Nitric oxide + H2O + Ferricytochrome c <=> Nitrite + Ferrocytochrome c + H+ (R00783, EC 1.7.2.1). Catalysed by nitrite reductase (NO-forming): nirK (BSUIS_B0265). Alternatively: Nitric oxide + H2O + Oxidized azurin <=> Nitrite + Reduced azurin + H+ (R00785, EC 1.7.2.1). Catalysed by nitrite reductase (NO-forming): nirK.
3. Nitric oxide <=> Nitrous oxide. 2 Nitric oxide + 2 Ferrocytochrome c + 2 H+ <=> Nitrous oxide + 2 Ferricytochrome c + H2O (R00294, EC 1.7.2.5). Catalysed by nitric oxide reductase subunit C: BSUIS_B0253; nitric oxide reductase subunit B: BSUIS_B0254.
4. Nitrous oxide <=> Nitrogen. Nitrogen + 2 Ferricytochrome c + H2O <=> Nitrous oxide + 2 Ferrocytochrome c + 2 H+ (R02804, EC 1.7.2.4). Catalysed by nitrous-oxide reductase: BSUIS_B0281.

[Reaction sequence 3]
1. Sulfate <=> Adenylyl sulfate. ATP + Sulfate <=> Diphosphate + Adenylyl sulfate (R00529, EC 2.7.7.4). Catalysed by bifunctional enzyme CysN/CysC: cysN (BSUIS_A0194); sulfate adenylyltransferase subunit 2: cysD (BSUIS_A0193).
2. Adenylyl sulfate <=> 3'-Phosphoadenylyl sulfate. ATP + Adenylyl sulfate <=> ADP + 3'-Phosphoadenylyl sulfate (R00509, EC 2.7.1.25). Catalysed by bifunctional enzyme CysN/CysC: cysN.
3. 3'-Phosphoadenylyl sulfate <=> Sulfite. Thioredoxin + 3'-Phosphoadenylyl sulfate <=> Thioredoxin disulfide + Sulfite + Adenosine 3',5'-bisphosphate (R02021, EC 1.8.4.8). Catalysed by phosphoadenosine phosphosulfate reductase: cysH (BSUIS_A0183).
4. Sulfite <=> Hydrogen sulfide. Hydrogen sulfide + 3 NADP+ + 3 H2O <=> Sulfite + 3 NADPH + 3 H+ (R00858, EC 1.8.1.2). Catalysed by sulfite reductase (NADPH) flavoprotein alpha-component: BSUIS_B0239; sulfite reductase (NADPH) hemoprotein beta-component: BSUIS_A0182.

[Reaction sequence 4]
1. (S)-Malate <=> Pyruvate + CO2. (S)-Malate + NADP+ <=> Pyruvate + CO2 + NADPH + H+ (R00216, EC 1.1.1.40). Catalysed by malate dehydrogenase (oxaloacetate-decarboxylating)(NADP+): BSUIS_A1060.
2. Pyruvate <=> Phosphoenolpyruvate. ATP + Pyruvate + Orthophosphate <=> AMP + Phosphoenolpyruvate + Diphosphate (R00206, EC 2.7.9.1). Catalysed by pyruvate, orthophosphate dikinase: ppdK (BSUIS_A0528).

[Reaction sequence 5 (genes listed for only part of it)]
1. CO2 + D-Ribulose 1,5-bisphosphate <=> 3-Phospho-D-glycerate. Reaction R00024. No gene is listed for this step.
2. 3-Phospho-D-glycerate <=> 3-Phospho-D-glyceroyl phosphate. ATP + 3-Phospho-D-glycerate <=> ADP + 3-Phospho-D-glyceroyl phosphate (R01512, EC 2.7.2.3). Catalysed by phosphoglycerate kinase: BSUIS_B1204.
3. 3-Phospho-D-glyceroyl phosphate <=> D-Glyceraldehyde 3-phosphate. D-Glyceraldehyde 3-phosphate + Orthophosphate + NAD+ <=> 3-Phospho-D-glyceroyl phosphate + NADH + H+ (R01061, EC 1.2.1.12). Catalysed by glyceraldehyde 3-phosphate dehydrogenase (phosphorylating): gap (BSUIS_B1203).
4. D-Glyceraldehyde 3-phosphate <=> Glycerone phosphate (R01015, EC 5.3.1.1). Catalysed by triosephosphate isomerase (TIM): tpiA (BSUIS_A1186).
5. D-Glyceraldehyde 3-phosphate + Glycerone phosphate <=> D-Fructose 1,6-bisphosphate. D-Fructose 1,6-bisphosphate <=> Glycerone phosphate + D-Glyceraldehyde 3-phosphate (R01068, EC 4.1.2.13). Catalysed by fructose-bisphosphate aldolase, class II: fba (BSUIS_B0864).
6. D-Fructose 1,6-bisphosphate <=> D-Fructose 6-phosphate. D-Fructose 1,6-bisphosphate + H2O <=> D-Fructose 6-phosphate + Orthophosphate (R00762, EC 3.1.3.11). Catalysed by fructose-1,6-bisphosphatase I: BSUIS_B0865; fructose-1,6-bisphosphatase II / sedoheptulose-1,7-bisphosphatase: glpX (BSUIS_A1322).
7. D-Fructose 6-phosphate + D-Glyceraldehyde 3-phosphate <=> D-Erythrose 4-phosphate + D-Xylulose 5-phosphate. Reaction R01067 (tkt), as in step 8 of reaction sequence 1.
8. D-Erythrose 4-phosphate + Glycerone phosphate <=> Sedoheptulose 1,7-bisphosphate. Sedoheptulose 1,7-bisphosphate <=> Glycerone phosphate + D-Erythrose 4-phosphate (R01829, EC 4.1.2.13). Catalysed by fructose-bisphosphate aldolase, class II: fba.
9. From the product of step 7: D-Erythrose 4-phosphate + D-Fructose 6-phosphate <=> Sedoheptulose 7-phosphate + D-Glyceraldehyde 3-phosphate. Reaction R08575 (talC), as in step 7 of reaction sequence 1.
10. From the product of step 8: Sedoheptulose 1,7-bisphosphate <=> Sedoheptulose 7-phosphate. Sedoheptulose 1,7-bisphosphate + H2O <=> Sedoheptulose 7-phosphate + Orthophosphate (R01845, EC 3.1.3.11, 3.1.3.37). Catalysed by fructose-1,6-bisphosphatase II / sedoheptulose-1,7-bisphosphatase: glpX.
11. Sedoheptulose 7-phosphate + D-Glyceraldehyde 3-phosphate <=> D-Ribose 5-phosphate + D-Xylulose 5-phosphate. Reaction R01641 (tkt), as in step 6 of reaction sequence 1.
12. D-Ribose 5-phosphate <=> D-Ribulose 5-phosphate. Reaction R01056 (rpiA), as in step 5 of reaction sequence 1.
13. From the product of step 11: D-Xylulose 5-phosphate <=> D-Ribulose 5-phosphate. Reaction R01529 (rpe), as in step 4 of reaction sequence 1.
14. D-Ribulose 5-phosphate <=> D-Ribulose 1,5-bisphosphate. Reaction R01523. No gene is listed for this step.

[Reaction sequence 6 (genes listed for only part of it)]
1. Acetyl-CoA <=> Pyruvate. Reaction R01196 or R10866. No gene is listed for this step.
2. Pyruvate <=> Phosphoenolpyruvate. Reaction R00206 (ppdK), as in step 2 of reaction sequence 4.
3. Phosphoenolpyruvate <=> Oxaloacetate. Reaction R00345. No gene is listed for this step.
- Alternative to steps 2-3: Pyruvate <=> Oxaloacetate. ATP + Pyruvate + HCO3- <=> ADP + Orthophosphate + Oxaloacetate (R00344, EC 6.4.1.1). Catalysed by pyruvate carboxylase: pyc (BSUIS_B1257).
4. Oxaloacetate <=> (S)-Malate. (S)-Malate + NAD+ <=> Oxaloacetate + NADH + H+ (R00342, EC 1.1.1.37). Catalysed by malate dehydrogenase: mdh (BSUIS_A1767).
5. (S)-Malate <=> Fumarate. (S)-Malate <=> Fumarate + H2O (R01082, EC 4.2.1.2). Catalysed by fumarate hydratase, class I: BSUIS_A1001; fumarate hydratase, class II: fumC (BSUIS_B0195).
6. Fumarate <=> Succinate. Quinone + Succinate <=> Hydroquinone + Fumarate (R02164, EC 1.3.5.1). Catalysed by succinate dehydrogenase flavoprotein subunit: sdhA (BSUIS_A1742); succinate dehydrogenase iron-sulfur subunit: BSUIS_A1741; succinate dehydrogenase cytochrome b subunit: sdhC (BSUIS_A1744); succinate dehydrogenase membrane anchor subunit: sdhD (BSUIS_A1743).
7. Succinate <=> Succinyl-CoA. ATP + Succinate + CoA <=> ADP + Orthophosphate + Succinyl-CoA (R00405, EC 6.2.1.5). Catalysed by succinyl-CoA synthetase alpha subunit: BSUIS_A1765; succinyl-CoA synthetase beta subunit: BSUIS_A1766.
8. Succinyl-CoA <=> 2-Oxoglutarate. Reaction R01197. No gene is listed for this step.
9. 2-Oxoglutarate <=> Isocitrate. Isocitrate + NADP+ <=> 2-Oxoglutarate + CO2 + NADPH + H+ (R00267, EC 1.1.1.42). Catalysed by isocitrate dehydrogenase: BSUIS_A1247.
10. Isocitrate <=> cis-Aconitate. Isocitrate <=> cis-Aconitate + H2O (R01900, EC 4.2.1.3). Catalysed by aconitate hydratase: acnA (BSUIS_A0097).
11. cis-Aconitate <=> Citrate. Citrate <=> cis-Aconitate + H2O (R01325, EC 4.2.1.3). Catalysed by aconitate hydratase: acnA.
12. Citrate <=> (3S)-Citryl-CoA. Reaction R01322. No gene is listed for this step.
13. (3S)-Citryl-CoA <=> Oxaloacetate + Acetyl-CoA. Reaction R00354. No gene is listed for this step.

[Reaction sequence 7 (genes listed for only part of it)]
1. D-Gluconic acid <=> 2-Dehydro-3-deoxy-D-gluconate. Reaction R01538. No gene is listed for this step.
2. 2-Dehydro-3-deoxy-D-gluconate <=> 2-Dehydro-3-deoxy-6-phospho-D-gluconate. ATP + 2-Dehydro-3-deoxy-D-gluconate <=> ADP + 2-Dehydro-3-deoxy-6-phospho-D-gluconate (R01541, EC 2.7.1.45). Catalysed by 2-dehydro-3-deoxygluconokinase: kdgK (BSUIS_A0896).
3. 2-Dehydro-3-deoxy-6-phospho-D-gluconate <=> D-Glyceraldehyde 3-phosphate + Pyruvate (R05605, EC 4.1.2.14). Catalysed by 2-dehydro-3-deoxyphosphogluconate aldolase / (4S)-4-hydroxy-2-oxoglutarate aldolase: eda (BSUIS_B0089).
4. D-Glyceraldehyde 3-phosphate <=> 3-Phospho-D-glyceroyl phosphate. Reaction R01061 (gap), as in step 3 of reaction sequence 5.
5. 3-Phospho-D-glyceroyl phosphate <=> 3-Phospho-D-glycerate. Reaction R01512 (BSUIS_B1204), as in step 2 of reaction sequence 5.

[Further reactions]
- Acetyl-CoA <=> Malonyl-CoA. ATP + Acetyl-CoA + HCO3- <=> ADP + Orthophosphate + Malonyl-CoA (R00742, EC 6.4.1.2). Catalysed by acetyl-CoA carboxylase, biotin carboxylase subunit: accC (BSUIS_A0945); acetyl-CoA carboxylase carboxyl transferase subunit alpha: accA (BSUIS_A1873); acetyl-CoA carboxylase carboxyl transferase subunit beta: accD (BSUIS_A1947); acetyl-CoA carboxylase biotin carboxyl carrier protein: accB (BSUIS_A0946).
- 3-Hydroxypropionyl-CoA <=> Propenoyl-CoA. 3-Hydroxypropionyl-CoA <=> Propenoyl-CoA + H2O (R03045, EC 4.2.1.17). Catalysed by enoyl-CoA hydratase: BSUIS_A2022, BSUIS_B0226, BSUIS_B1083; 3-hydroxyacyl-CoA dehydrogenase / enoyl-CoA hydratase / 3-hydroxybutyryl-CoA epimerase: BSUIS_B0785.
- Propanoyl-CoA <=> (S)-Methylmalonyl-CoA. ATP + Propanoyl-CoA + HCO3- <=> ADP + Orthophosphate + (S)-Methylmalonyl-CoA (R01859, EC 6.4.1.3). Catalysed by propionyl-CoA carboxylase alpha subunit: BSUIS_A1237; propionyl-CoA carboxylase beta subunit: BSUIS_A1236.
- (S)-Methylmalonyl-CoA <=> (R)-Methylmalonyl-CoA. (R)-Methylmalonyl-CoA <=> (S)-Methylmalonyl-CoA (R02765, EC 5.1.99.1). Catalysed by methylmalonyl-CoA/ethylmalonyl-CoA epimerase: BSUIS_A0857.
- (R)-Methylmalonyl-CoA <=> Succinyl-CoA (R00833, EC 5.4.99.2). Catalysed by methylmalonyl-CoA mutase: BSUIS_A1238.
- Crotonoyl-CoA <=> (S)-3-Hydroxybutanoyl-CoA. (S)-3-Hydroxybutanoyl-CoA <=> Crotonoyl-CoA + H2O (R03026, EC 4.2.1.17). Catalysed by enoyl-CoA hydratase: BSUIS_A2022, BSUIS_B0226, BSUIS_B1083; 3-hydroxyacyl-CoA dehydrogenase / enoyl-CoA hydratase / 3-hydroxybutyryl-CoA epimerase: BSUIS_B0785.
- (S)-3-Hydroxybutanoyl-CoA <=> Acetoacetyl-CoA. (S)-3-Hydroxybutanoyl-CoA + NAD+ <=> Acetoacetyl-CoA + NADH + H+ (R01975, EC 1.1.1.35). Catalysed by 3-hydroxyacyl-CoA dehydrogenase / enoyl-CoA hydratase / 3-hydroxybutyryl-CoA epimerase: BSUIS_B0785.
- Acetoacetyl-CoA <=> Acetyl-CoA. 2 Acetyl-CoA <=> CoA + Acetoacetyl-CoA (R00238, EC 2.3.1.9). Catalysed by acetyl-CoA C-acetyltransferase: BSUIS_B0449, BSUIS_B0786, BSUIS_B1248.
- Catechol <=> 2-Hydroxymuconate semialdehyde. Catechol + Oxygen <=> 2-Hydroxymuconate semialdehyde (R00816, EC 1.13.11.2). Catalysed by catechol 2,3-dioxygenase: BSUIS_A0886.
- 4-Methylcatechol <=> 2-Hydroxy-5-methyl-cis,cis-muconic semialdehyde. 4-Methylcatechol + Oxygen <=> 2-Hydroxy-5-methyl-cis,cis-muconic semialdehyde (R05295, EC 1.13.11.2). Catalysed by catechol 2,3-dioxygenase: BSUIS_A0886.
- (2S)-Ethylmalonyl-CoA <=> (2R)-Ethylmalonyl-CoA (R09979, EC 5.1.99.1). Catalysed by methylmalonyl-CoA/ethylmalonyl-CoA epimerase: BSUIS_A0857.
- Oxaloacetate + Acetyl-CoA <=> Citrate. Citrate + CoA <=> Acetyl-CoA + H2O + Oxaloacetate (R00351, EC 2.3.3.1). Catalysed by citrate synthase: gltA (BSUIS_A1196).
- Isocitrate <=> Oxalosuccinate. Isocitrate + NADP+ <=> Oxalosuccinate + NADPH + H+ (R01899, EC 1.1.1.42). Catalysed by isocitrate dehydrogenase: BSUIS_A1247.
- Oxalosuccinate <=> 2-Oxoglutarate. Oxalosuccinate <=> 2-Oxoglutarate + CO2 (R00268, EC 1.1.1.42). Catalysed by isocitrate dehydrogenase: BSUIS_A1247.
- 2-Oxoglutarate <=> L-Glutamate. L-Glutamate + NADP+ + H2O <=> 2-Oxoglutarate + Ammonia + NADPH + H+ (R00248, EC 1.4.1.13, 1.4.1.4). Catalysed by glutamate dehydrogenase (NADP+): gdhA (BSUIS_A0227); glutamate synthase (NADPH) large chain: BSUIS_B0058; glutamate synthase (NADPH) small chain: gltD (BSUIS_B0059).
- 5-Oxopentanoate <=> Glutarate. 5-Oxopentanoate + NAD+ + H2O <=> Glutarate + NADH + H+ (R02401, EC 1.2.1.20). Catalysed by succinate-semialdehyde dehydrogenase / glutarate-semialdehyde dehydrogenase: BSUIS_B0402, BSUIS_B1072, BSUIS_B1120.
- (S)-2-Hydroxyglutarate <=> 2-Oxoglutarate. (S)-2-Hydroxyglutarate + Quinone <=> 2-Oxoglutarate + Hydroquinone (R12217, EC 1.1.5.13). Catalysed by (S)-2-hydroxyglutarate dehydrogenase: BSUIS_B1000.
- Glutarate <=> Glutaryl-CoA. Glutarate + Succinyl-CoA <=> Glutaryl-CoA + Succinate (R13035, EC 2.8.3.-). Catalysed by glutaryl-CoA transferase: BSUIS_A1131, BSUIS_B0230.
- Glutaryl-CoA <=> Crotonoyl-CoA. Glutaryl-CoA + Electron-transferring flavoprotein <=> Crotonoyl-CoA + Reduced electron-transferring flavoprotein + CO2 (R02488, EC 1.3.8.6). Catalysed by glutaryl-CoA dehydrogenase: BSUIS_A1132.
- D-Lysine <=> 6-Amino-2-oxohexanoate (R13034). Catalysed by D-lysine oxidase: BSUIS_B0626.
- Delta1-Piperideine-2-carboxylate <=> L-Pipecolate. L-Pipecolate + NADP+ <=> Delta1-Piperideine-2-carboxylate + NADPH + H+ (R02203, EC 1.5.1.21). Catalysed by delta1-piperideine-2-carboxylate reductase: BSUIS_B0246.
- L-Pipecolate <=> (S)-2,3,4,5-Tetrahydropyridine-2-carboxylate. (S)-2,3,4,5-Tetrahydropyridine-2-carboxylate <=> L-Pipecolate (R08414). Catalysed by L-pipecolate oxidase: BSUIS_B0898.
- L-2-Aminoadipate 6-semialdehyde <=> L-2-Aminoadipate (R13037). Catalysed by L-aminoadipate-semialdehyde dehydrogenase: BSUIS_B0901.
- 2-Oxoadipate <=> (R)-2-Hydroxyglutarate. 2-Oxoadipate + Oxygen <=> (R)-2-Hydroxyglutarate + CO2 (R13011, EC 1.13.11.93). Catalysed by 2-oxoadipate dioxygenase/decarboxylase: BSUIS_B0900.
- Glycine <=> L-Serine. 5,10-Methylenetetrahydrofolate + Glycine + H2O <=> Tetrahydrofolate + L-Serine (R00945, EC 2.1.2.1). Catalysed by glycine hydroxymethyltransferase: glyA (BSUIS_A0799).
- Hydroxypyruvate <=> D-Glycerate. D-Glycerate + NAD+ <=> Hydroxypyruvate + NADH + H+ (R01388, EC 1.1.1.26, 1.1.1.81). Catalysed by glyoxylate reductase: gyaR (BSUIS_A2014); glyoxylate/hydroxypyruvate reductase: BSUIS_A0005.
- D-Glycerate <=> 2-Phospho-D-glycerate. D-Glycerate + ATP <=> 2-Phospho-D-glycerate + ADP (R08572, EC 2.7.1.165). Catalysed by glycerate 2-kinase: ttuD (BSUIS_A0386).
- 2-Phospho-D-glycerate <=> Phosphoenolpyruvate. 2-Phospho-D-glycerate <=> Phosphoenolpyruvate + H2O (R00658, EC 4.2.1.11). Catalysed by enolase 1/2/3: eno (BSUIS_A1181).
- trans-Cinnamate <=> cis-3-(3-Carboxyethenyl)-3,5-cyclohexadiene-1,2-diol. trans-Cinnamate + Oxygen + NADH + H+ <=> cis-3-(3-Carboxyethenyl)-3,5-cyclohexadiene-1,2-diol + NAD+ (R06783, EC 1.14.12.19). Catalysed by 3-phenylpropionate/trans-cinnamate dioxygenase ferredoxin reductase component: BSUIS_B0721.
- 5-Carboxy-2-pentenoyl-CoA <=> (3S)-3-Hydroxyadipyl-CoA. 5-Carboxy-2-pentenoyl-CoA + H2O <=> (3S)-3-Hydroxyadipyl-CoA (R06942, EC 4.2.1.17). Catalysed by enoyl-CoA hydratase: BSUIS_A2022, BSUIS_B0226, BSUIS_B1083; 3-hydroxyacyl-CoA dehydrogenase / enoyl-CoA hydratase / 3-hydroxybutyryl-CoA epimerase: BSUIS_B0785.
- (3S)-3-Hydroxyadipyl-CoA <=> 3-Oxoadipyl-CoA. (3S)-3-Hydroxyadipyl-CoA + NAD+ <=> 3-Oxoadipyl-CoA + NADH + H+ (R06941, EC 1.1.1.157, 1.1.1.35). Catalysed by 3-hydroxybutyryl-CoA dehydrogenase: mmgB (BSUIS_A1809), BSUIS_B0227, BSUIS_B1082; 3-hydroxyacyl-CoA dehydrogenase / enoyl-CoA hydratase / 3-hydroxybutyryl-CoA epimerase: BSUIS_B0785.
- Acetate <=> Acetyl phosphate. ATP + Acetate <=> ADP + Acetyl phosphate (R00315, EC 2.7.2.1). Catalysed by acetate kinase: ackA (BSUIS_B0391).
- Acetate <=> Acetyl-CoA. ATP + Acetate + CoA <=> AMP + Diphosphate + Acetyl-CoA (R00235, EC 6.2.1.1). Catalysed by acetyl-CoA synthetase: BSUIS_B0451, acsA (BSUIS_B1289).
- 10-Formyltetrahydrofolate <=> 5,10-Methenyltetrahydrofolate. 5,10-Methenyltetrahydrofolate + H2O <=> 10-Formyltetrahydrofolate + H+ (R01655, EC 3.5.4.9). Catalysed by methylenetetrahydrofolate dehydrogenase (NADP+) / methenyltetrahydrofolate cyclohydrolase: BSUIS_B0773.
- 5,10-Methenyltetrahydrofolate <=> 5,10-Methylenetetrahydrofolate. 5,10-Methylenetetrahydrofolate + NADP+ <=> 5,10-Methenyltetrahydrofolate + NADPH (R01220, EC 1.5.1.5). Catalysed by methylenetetrahydrofolate dehydrogenase (NADP+) / methenyltetrahydrofolate cyclohydrolase: BSUIS_B0773.
- 5,10-Methylenetetrahydrofolate <=> 5-Methyltetrahydrofolate. 5-Methyltetrahydrofolate + NAD+ <=> 5,10-Methylenetetrahydrofolate + NADH + H+ (R07168, EC 1.5.1.54). Catalysed by methylenetetrahydrofolate reductase (NADH): metF (BSUIS_A1503).
- (2R)-3-Sulfolactate <=> 3-Sulfopyruvate. (2R)-3-Sulfolactate + NAD+ <=> 3-Sulfopyruvate + NADH + H+ (R07136, EC 1.1.1.37). Catalysed by malate dehydrogenase: mdh.
- L-Aspartate <=> 4-Phospho-L-aspartate. ATP + L-Aspartate <=> ADP + 4-Phospho-L-aspartate (R00480, EC 2.7.2.4). Catalysed by aspartate kinase: BSUIS_A1712.
- 4-Phospho-L-aspartate <=> L-Aspartate 4-semialdehyde. L-Aspartate 4-semialdehyde + Orthophosphate + NADP+ <=> 4-Phospho-L-aspartate + NADPH + H+ (R02291, EC 1.2.1.11). Catalysed by aspartate-semialdehyde dehydrogenase: asd (BSUIS_B0879).
- 2-Hydroxy-5-carboxymethylmuconate semialdehyde <=> 5-Carboxymethyl-2-hydroxymuconate. 2-Hydroxy-5-carboxymethylmuconate semialdehyde + NAD+ + H2O <=> 5-Carboxymethyl-2-hydroxymuconate + NADH + H+ (R04418, EC 1.2.1.60). Catalysed by 5-carboxymethyl-2-hydroxymuconic-semialdehyde dehydrogenase: hpaE (BSUIS_B1391).
- 5-Carboxymethyl-2-hydroxymuconate <=> 5-Carboxy-2-oxohept-3-enedioate (R04379, EC 5.3.3.10). Catalysed by 5-carboxymethyl-2-hydroxymuconate isomerase: BSUIS_B1392.
- D-Galacturonate <=> D-Tagaturonate (R01983, EC 5.3.1.12). Catalysed by glucuronate isomerase: BSUIS_B0804.
- 3-Oxopropanoate <=> Acetyl-CoA. 3-Oxopropanoate + CoA + NAD+ <=> Acetyl-CoA + CO2 + NADH + H+ (R00705, EC 1.2.1.18, 1.2.1.27). Catalysed by malonate-semialdehyde dehydrogenase (acetylating) / methylmalonate-semialdehyde dehydrogenase: mmsA (BSUIS_B1309).
- 3-Oxopropanoate <=> Acetyl-CoA. 3-Oxopropanoate + CoA + NADP+ <=> Acetyl-CoA + CO2 + NADPH + H+ (R00706, EC 1.2.1.18). Catalysed by malonate-semialdehyde dehydrogenase (acetylating) / methylmalonate-semialdehyde dehydrogenase: mmsA.
- 3-(Methylthio)propanoyl-CoA <=> 3-(Methylthio)acryloyl-CoA. 3-(Methylthio)propanoyl-CoA + Acceptor <=> 3-(Methylthio)acryloyl-CoA + Reduced acceptor (R11130, EC 1.3.99.41). Catalysed by 3-(methylsulfanyl)propanoyl-CoA dehydrogenase: BSUIS_A0438, BSUIS_B0787.
- Nitrate <=> Nitrite. Nitrate + Hydroquinone <=> Nitrite + Quinone + H2O (R09497, EC 1.7.5.1). Catalysed by nitrate reductase / nitrite oxidoreductase, alpha subunit: BSUIS_B0305; nitrate reductase / nitrite oxidoreductase, beta subunit: narH; nitrate reductase gamma subunit: narI.
- Thiosulfate <=> Tetrathionate. 2 Thiosulfate + 2 Ferricytochrome c <=> Tetrathionate + 2 Ferrocytochrome c (R00029, EC 1.8.2.2). Catalysed by thiosulfate dehydrogenase: BSUIS_B0358.
- (Z)-But-2-ene-1,2,3-tricarboxylate <=> (2S,3R)-3-Hydroxybutane-1,2,3-tricarboxylate. (2S,3R)-3-Hydroxybutane-1,2,3-tricarboxylate <=> (Z)-But-2-ene-1,2,3-tricarboxylate + H2O (R04425, EC 4.2.1.99). Catalysed by aconitate hydratase A / 2-methylisocitrate dehydratase: acnA.
- Acetaldehyde <=> Acetate. Acetaldehyde + NAD+ + H2O <=> Acetate + NADH + H+ (R00710, EC 1.2.1.3). Catalysed by aldehyde dehydrogenase (NAD+): BSUIS_B1009.
- Acetaldehyde <=> Acetate. Acetaldehyde + NADP+ + H2O <=> Acetate + NADPH + H+ (R00711, EC 1.2.1.-). Catalysed by aldehyde dehydrogenase: thcA (BSUIS_A0203).
- Glycolate <=> Glyoxylate. Glycolate + NADP+ <=> Glyoxylate + NADPH + H+ (R00465, EC 1.1.1.79). Catalysed by glyoxylate/hydroxypyruvate reductase: BSUIS_A0005.
- Glycolate <=> Glyoxylate. Glycolate + Oxygen <=> Glyoxylate + Hydrogen peroxide (R00475, EC 1.1.3.15). Catalysed by glycolate dehydrogenase FAD-linked subunit: BSUIS_B0183; glycolate dehydrogenase FAD-binding subunit: BSUIS_B0184; glycolate dehydrogenase iron-sulfur subunit: BSUIS_B0185.
- Glycolate <=> Glyoxylate. Glycolate + Acceptor <=> Glyoxylate + Reduced acceptor (R00476, EC 1.1.99.14). Catalysed by glycolate dehydrogenase FAD-linked subunit: BSUIS_B0183; glycolate dehydrogenase FAD-binding subunit: BSUIS_B0184; glycolate dehydrogenase iron-sulfur subunit: BSUIS_B0185.

The pathway described above: Microbial metabolism in diverse environments - Brucella suis ATCC 23445
KEGG pathway bmt01120
Class: Pathway map
